blankName (saracardoso/Metabolic_Models): Retinol metabolism
Organism: Homo sapiens
63 reactions and 99 genes.

- NADP+ + retinol → H+ + NADPH + retinal in the endoplasmic reticulum. MAR06632 (EC 1.1.1.300), encoded by RDH11 or DHRS9 or RDH8 or RDH10 or RDH12 or DHRS3. Closed in the default model.
- H2O + NAD+ + retinal → 2 H+ + NADH + retinoate in the endoplasmic reticulum. MAR06647 (EC 1.2.1.36), encoded by ALDH1A2 or ALDH1A1. Closed in the default model.
- H+ + NADPH + O2 + retinoate → 18-hydroxy-all-trans-retinoate + H2O + NADP+ in the endoplasmic reticulum. MAR06658 (EC 1.14.14.1), encoded by CYP3A43 or CYP2D6 or CYP3A5 or CYP2C18 or CYP2E1 or CYP2J2 or CYP19A1 or CYP1B1 or CYP2C9 or CYP2C8 or CYP1A1 or CYP1A2 or CYP4B1 or CYP2U1 or CYP3A4 or CYP3A7 or CYP2C19 or CYP2S1 or CYP4F11 or CYP4Z1 or CYP4F12 or CYP4X1 or CYP4F8 or CYP2B6 or CYP2F1 or CYP2A13 or CYP2A7 or CYP2A6. PMID 12091498, 10823918.
- 9-cis-retinoate ⇌ retinoate in the endoplasmic reticulum. MAR06660, no gene assigned. PMID 9647871.
- 13-cis-retinal + H2O + NAD+ ⇌ 2 H+ + NADH + retinoate in the endoplasmic reticulum. MAR06674 (EC 1.2.1.36), encoded by ALDH1A2 or ALDH1A1. PMID 10559215.
- H+ + NADPH + O2 + retinoate → 4-hydroxy-all-trans-retinoate + H2O + NADP+ in the endoplasmic reticulum. MAR06701 (EC 1.14.-.-), encoded by CYP26A1.
- 4-hydroxy-all-trans-retinoate + H+ + NADPH + O2 → 4-oxo-all-trans-retinoate + 2 H2O + NADP+ in the endoplasmic reticulum. MAR06703 (EC 1.14.-.-), encoded by CYP26B1.
- retinoate + UDP-glucuronate → retinoyl-glucuronide + UDP in the endoplasmic reticulum. MAR08713 (EC 2.4.1.17), encoded by UGT1A1 or UGT1A8 or UGT1A10.
- H+ + NADPH + O2 + retinal → 4-OH-retinal + H2O + NADP+ in the endoplasmic reticulum. MAR06649 (EC 1.14.14.1), encoded by CYP1A2. PMID 9647871.
- retinal → 9-cis-retinal in the endoplasmic reticulum. MAR06650, encoded by RBP2 or RBP1. PMID 9647871. Closed in the default model.
- 9-cis-retinal + H2O + NAD+ ⇌ 9-cis-retinoate + 2 H+ + NADH in the endoplasmic reticulum. MAR06652 (EC 1.2.1.36), encoded by ALDH1A2 or ALDH1A1. PMID 11007799, 11279029, 10559215.
- 9-cis-retinoate + NADPH + O2 → 4-oxo-9-cis-retinoate + H+ + H2O + NADP+ in the endoplasmic reticulum. MAR06665 (EC 1.14.-.-), encoded by CYP26B1. PMID 12091498, 10823918.
- 4-oxo-9-cis-retinoate + UDP-glucuronate → 4-oxo-9-cis-retinoyl-beta-glucuronide + UDP in the endoplasmic reticulum. MAR06669 (EC 2.4.1.17), encoded by UGT2B10 or UGT2A3 or UGT2B28 or UGT3A1 or UGT2B4 or UGT1A6 or UGT3A2 or UGT2B7 or UGT2A1 or UGT2B15 or UGT2B17 or UGT2B11 or UGT1A5 or UGT1A9 or UGT1A1 or UGT1A8 or UGT1A10 or UGT1A3 or UGT1A7 or UGT1A4. PMID 8295481.
- 9-cis-retinal + H+ + NADPH + O2 → 4-OH-9-cis-retinal + H2O + NADP+ in the endoplasmic reticulum. MAR06654 (EC 1.14.14.1), encoded by CYP1A2. PMID 9647871.
- 4-OH-9-cis-retinal + H+ + NADPH + O2 → 4-oxo-9-cis-retinal + 2 H2O + NADP+ in the endoplasmic reticulum. MAR06656 (EC 1.14.14.1), encoded by CYP1A2.
- 13-cis-retinal ⇌ retinal in the endoplasmic reticulum. MAR06673, no gene assigned. PMID 9647871.
- NAD+ + retinol → H+ + NADH + retinal in the endoplasmic reticulum. MAR06633 (EC 1.1.1.1, 1.1.1.105), encoded by HSD17B6 or RDH5 or ADHFE1 or SDR16C5 or ADH6 or ADH1A or ADH7 or ADH1B or ADH5 or ADH4 or ADH1C. Closed in the default model.
- H2O + retinyl-ester → H+ + retinol + fatty acid pool in the cytosol. MAR06636 (EC 3.1.1.1, 3.1.1.3), encoded by PNPLA4 or LIPE or PNPLA3 or LIPG or AADAC or DAGLA or RBP4 or CES5A or DAGLB or LIPC or CEL or CES3 or CES2 or PNLIP or PNPLA2 or LIPF or PNLIPRP1 or CES1 or PNLIPRP3 or PNLIPRP2. Closed in the default model.
- NADP+ + retinol → H+ + NADPH + retinal in the cytosol. MAR06630 (EC 1.1.1.300), encoded by RDH11 or DHRS9 or RDH8 or RDH10 or RDH12 or DHRS3. Closed in the default model.
- H2O + NAD+ + retinal → 2 H+ + NADH + retinoate in the cytosol. MAR06646 (EC 1.2.1.36), encoded by ALDH1A2 or ALDH1A1. Closed in the default model.
- H+ + NADPH + O2 + retinoate → 18-hydroxy-all-trans-retinoate + H2O + NADP+ in the cytosol. MAR06657 (EC 1.14.14.1), encoded by CYP3A43 or CYP2D6 or CYP3A5 or CYP2C18 or CYP2E1 or CYP2J2 or CYP19A1 or CYP1B1 or CYP2C9 or CYP2C8 or CYP1A1 or CYP1A2 or CYP4B1 or CYP2U1 or CYP3A4 or CYP3A7 or CYP2C19 or CYP2S1 or CYP4F11 or CYP4Z1 or CYP4F12 or CYP4X1 or CYP4F8 or CYP2B6 or CYP2F1 or CYP2A13 or CYP2A7 or CYP2A6. PMID 12091498, 10823918.
- H+ + NADPH + O2 + retinoate → 4-hydroxy-all-trans-retinoate + H2O + NADP+ in the cytosol. MAR06700 (EC 1.14.-.-), encoded by CYP26A1.
- 4-hydroxy-all-trans-retinoate + H+ + NADPH + O2 → 4-oxo-all-trans-retinoate + 2 H2O + NADP+ in the cytosol. MAR06702 (EC 1.14.-.-), encoded by CYP26B1.
- 2 H+ + NADPH + retinoate → H2O + NADP+ + retinal in the cytosol. MAR08698, no gene assigned. Closed in the default model.
- H+ + NADPH + O2 + retinal → 4-OH-retinal + H2O + NADP+ in the cytosol. MAR06648 (EC 1.14.14.1), encoded by CYP1A2. PMID 9647871.
- retinal → 11-cis-retinal in the cytosol. MAR06651, encoded by RBP2 or RBP1.
- 11-cis-retinal + H+ + NADH → 11-cis-retinol + NAD+ in the cytosol. MAR06638 (EC 1.1.1.105), encoded by HSD17B6 or RDH5 or RDH16 or RLBP1 or DHRS4 or SDR16C5 or DHRS4L2 or RBP3. Closed in the default model.
- 11-cis-retinol ⇌ retinol in the cytosol. MAR08711, no gene assigned.
- NAD+ + retinol → H+ + NADH + retinal in the cytosol. MAR06631 (EC 1.1.1.1, 1.1.1.105), encoded by HSD17B6 or RDH5 or ADHFE1 or SDR16C5 or ADH6 or ADH1A or ADH7 or ADH1B or ADH5 or ADH4 or ADH1C. Closed in the default model.
- 13-cis-retinal ⇌ retinal in the cytosol. MAR06672, no gene assigned. PMID 9647871.
- APE + H+ + H2O ⇌ PE-LD pool + retinal in the cytosol. MAR06690, no gene assigned.
- A2PE-H2 + H2O ⇌ APE + H+ + retinal in the cytosol. MAR06691, no gene assigned.
- NADPH + O2 + retinol → 4-oxoretinol + H+ + H2O + NADP+ in the cytosol. MAR06634 (EC 1.14.-.-), encoded by CYP26A1.
- H+ + NADPH + O2 + retinol → 4-hydroxyvitamin A1 + H2O + NADP+ in the cytosol. MAR06641 (EC 1.14.-.-), encoded by CYP26B1. PMID 9581846.
- retinol → 9-cis-retinol in the cytosol. MAR06643, encoded by RBP2 or RBP1.
- retinol → 13-cis-retinol in the cytosol. MAR06645, encoded by RBP2 or RBP1. Closed in the default model.
- 11-cis-retinal + H+ + NADPH → 11-cis-retinol + NADP+ in the cytosol. MAR08709 (EC 1.1.1.105), encoded by HSD17B6 or RDH5 or RDH16 or RLBP1 or DHRS4 or SDR16C5 or DHRS4L2 or RBP3. Closed in the default model.
- H+ + NADPH + O2 + retinoate → 4-hydroxyretinoic acid + H2O + NADP+ in the cytosol. MAR08700, encoded by CYP2J2 or CYP2C9 or CYP2C8. Closed in the default model.
- H2O + retinyl-ester → 11-cis-retinol + H+ + fatty acid pool in the cytosol. MAR06637 (EC 3.1.1.64), encoded by RPE65. Closed in the default model.
- H+ + NADPH + O2 + retinol → 4-hydroxyvitamin A1 + H2O + NADP+ in the endoplasmic reticulum. MAR06642 (EC 1.14.-.-), encoded by CYP26B1. PMID 9581846.
- 9-cis-retinal + H+ + NADH → 9-cis-retinol + NAD+ in the cytosol. MAR06644 (EC 1.1.1.105), encoded by HSD17B6 or RDH5 or RDH16 or RLBP1 or DHRS4 or SDR16C5 or DHRS4L2 or RBP3. Closed in the default model.
- 9-cis-retinal + H+ + NADPH + O2 → 4-OH-9-cis-retinal + H2O + NADP+ in the cytosol. MAR06653 (EC 1.14.14.1), encoded by CYP1A2. PMID 9647871. Closed in the default model.
- 4-OH-9-cis-retinal + H+ + NADPH + O2 → 4-oxo-9-cis-retinal + 2 H2O + NADP+ in the cytosol. MAR06655 (EC 1.14.14.1), encoded by CYP1A2.
- 9-cis-retinoate → retinoate in the cytosol. MAR06659, no gene assigned. PMID 9647871. Closed in the default model.
- 9-cis-retinoate + NADPH + O2 → 4-oxo-9-cis-retinoate + H+ + H2O + NADP+ in the cytosol. MAR06664 (EC 1.14.-.-), encoded by CYP26B1. PMID 12091498, 10823918.
- 4-oxo-9-cis-retinoate + UDP-glucuronate ⇌ 4-oxo-9-cis-retinoyl-beta-glucuronide + UDP in the cytosol. MAR06668 (EC 2.4.1.17), encoded by UGT2B10 or UGT2A3 or UGT2B28 or UGT3A1 or UGT2B4 or UGT1A6 or UGT3A2 or UGT2B7 or UGT2A1 or UGT2B15 or UGT2B17 or UGT2B11 or UGT1A5 or UGT1A9 or UGT1A1 or UGT1A8 or UGT1A10 or UGT1A3 or UGT1A7 or UGT1A4. PMID 8295481.
- 13-cis-retinal + H2O + NAD+ → 13-cis-retinoate + 2 H+ + NADH in the cytosol. MAR06675 (EC 1.2.1.36), encoded by ALDH1A2 or ALDH1A1. PMID 10559215, 11007799. Closed in the default model.
- 13-cis-retinoate → retinoate in the cytosol. MAR06661, encoded by GSTM1. PMID 9647871. Closed in the default model.
- 13-cis-retinoate + UDP-glucuronate → 13-cis-retinoyl-glucuronide + UDP in the cytosol. MAR06679 (EC 2.4.1.17), encoded by UGT2B10 or UGT2A3 or UGT2B28 or UGT3A1 or UGT2B4 or UGT1A6 or UGT3A2 or UGT2B7 or UGT2A1 or UGT2B15 or UGT2B17 or UGT2B11 or UGT1A5 or UGT1A9 or UGT1A1 or UGT1A8 or UGT1A10 or UGT1A3 or UGT1A7 or UGT1A4. PMID 10702251.
- 13-cis-retinoate + H+ + NADPH + O2 → 5,8-epoxy-13-cis-retinoate + H2O + NADP+ in the cytosol. MAR06687 (EC 1.14.-.-), encoded by CYP26B1. PMID 11221542.
- 13-cis-retinal + H2O + NAD+ → 13-cis-retinoate + 2 H+ + NADH in the endoplasmic reticulum. MAR06676 (EC 1.2.1.36), encoded by ALDH1A2 or ALDH1A1. PMID 10559215, 11007799. Closed in the default model.
- 13-cis-retinoate → retinoate in the endoplasmic reticulum. MAR06662, no gene assigned. PMID 9647871. Closed in the default model.
- 13-cis-retinoate + UDP-glucuronate → 13-cis-retinoyl-beta-D-glucuronide + UDP in the endoplasmic reticulum. MAR06680 (EC 2.4.1.17), encoded by UGT2B10 or UGT2A3 or UGT2B28 or UGT3A1 or UGT2B4 or UGT1A6 or UGT3A2 or UGT2B7 or UGT2A1 or UGT2B15 or UGT2B17 or UGT2B11 or UGT1A5 or UGT1A9 or UGT1A1 or UGT1A8 or UGT1A10 or UGT1A3 or UGT1A7 or UGT1A4. PMID 10702251.
- 13-cis-retinoate + H+ + NADPH + O2 → 4-oxo-13-cis-retinoate + H2O + NADP+ in the endoplasmic reticulum. MAR06682 (EC 1.14.-.-), encoded by CYP26B1. PMID 12091498, 10823918.
- 13-cis-retinoate + UDP-glucuronate → 13-cis-retinoyl-glucuronide + UDP in the endoplasmic reticulum. MAR08717 (EC 2.4.1.17), encoded by UGT1A1 or UGT1A8 or UGT1A10. Closed in the default model.
- 13-cis-retinal + H+ + NADPH + O2 → 4-OH-13-cis-retinal + H2O + NADP+ in the cytosol. MAR06677 (EC 1.14.-.-), encoded by CYP26A1. PMID 9647871.
- 13-cis-retinal + H+ + NADPH + O2 → 4-OH-13-cis-retinal + H2O + NADP+ in the endoplasmic reticulum. MAR06678 (EC 1.14.-.-), encoded by CYP26A1. PMID 9647871.
- A2PE-H2 + FAD ⇌ A2PE + FADH2 in the cytosol. MAR06692, no gene assigned.
- A2PE + H2O ⇌ H+ + N-retinylidene-N-retinylethanolamine + phosphatidate-LD-PE pool in the cytosol. MAR06693, no gene assigned.
- beta-carotene + O2 → 2 retinal in the cytosol. MAR08697 (EC 3.1.6.14), encoded by BCO1.
- 13-cis-retinal + H2O + NADP+ → 13-cis-retinoate + 2 H+ + NADPH in the cytosol. MAR08699, no gene assigned. Closed in the default model.
- 9-cis-retinal → retinal in the cytosol. MAR08702, no gene assigned. Closed in the default model.
- 13-cis-retinal + H+ + NADH → 13-cis-retinol + NAD+ in the cytosol. MAR08710 (EC 1.1.1.315), encoded by RDH5. Closed in the default model.